# Biosynthesis of amino acids - Castellaniella defragrans
KEGG pathway cdn01230
Organism: Castellaniella defragrans (Prokaryotes > Bacteria > Betaproteobacteria > Castellaniella)
Derived from the reference map by orthology, which does not show that the pathway is active here.
Class: Pathway map

This map presents a modular architecture of the biosynthesis pathways of twenty amino acids, which may be viewed as consisting of the core part and its extensions. The core part is the KEGG module for conversion of three-carbon compounds from glyceraldehyde-3P to pyruvate, together with the pathways around serine and glycine. This KEGG module is the most conserved one in the KEGG MODULE database and is found in almost all the completely sequenced genomes. The extensions are the pathways containing the reaction modules RM001, RM033, RM032, and RM002 for biosynthesis of branched-chain amino acids (left) and basic amino acids (bottom), and the pathways for biosynthesis of histidine and aromatic amino acids (top right). It is interesting to note that the so-called essential amino acids that cannot be synthesized in human and other organisms generally appear in these extensions. Furthermore, the bottom extension of basic amino acids appears to be most divergent containing multiple pathways for lysine biosynthesis and multiple gene sets for arginine biosynthesis.

[Valine/isoleucine biosynthesis, pyruvate => valine / 2-oxobutanoate => isoleucine (module M00019, complete in this genome)]
1. Pyruvate => (S)-2-Acetolactate. (S)-2-Acetolactate + CO2 <=> 2 Pyruvate (R00226, EC 2.2.1.6). Catalysed by acetolactate synthase I/II/III large subunit: BN940_00736, BN940_01331, BN940_13851, BN940_16131; acetolactate synthase I/III small subunit: BN940_13846.
2. (S)-2-Acetolactate <=> 3-Hydroxy-3-methyl-2-oxobutanoic acid (R05071, EC 1.1.1.86). Catalysed by ketol-acid reductoisomerase: BN940_13841.
3. 3-Hydroxy-3-methyl-2-oxobutanoic acid => (R)-2,3-Dihydroxy-3-methylbutanoate. (R)-2,3-Dihydroxy-3-methylbutanoate + NADP+ <=> 3-Hydroxy-3-methyl-2-oxobutanoic acid + NADPH + H+ (R04440, EC 1.1.1.86). Catalysed by ketol-acid reductoisomerase: BN940_13841.
- Alternative to steps 2-3: (S)-2-Acetolactate => (R)-2,3-Dihydroxy-3-methylbutanoate. (R)-2,3-Dihydroxy-3-methylbutanoate + NADP+ <=> (S)-2-Acetolactate + NADPH + H+ (R04439, EC 1.1.1.86). Catalysed by ketol-acid reductoisomerase: BN940_13841.
4. (R)-2,3-Dihydroxy-3-methylbutanoate => 3-Methyl-2-oxobutanoic acid. (R)-2,3-Dihydroxy-3-methylbutanoate <=> 3-Methyl-2-oxobutanoic acid + H2O (R04441, EC 4.2.1.9). Catalysed by dihydroxy-acid dehydratase: BN940_03931, BN940_03961.
5. 3-Methyl-2-oxobutanoic acid <=> L-Valine. L-Valine + 2-Oxoglutarate <=> 3-Methyl-2-oxobutanoic acid + L-Glutamate (R01214, EC 2.6.1.42). Catalysed by branched-chain amino acid aminotransferase: BN940_14476.
6. New starting compound: 2-Oxobutanoate => (S)-2-Aceto-2-hydroxybutanoate. Pyruvate + 2-Oxobutanoate <=> (S)-2-Aceto-2-hydroxybutanoate + CO2 (R08648, EC 2.2.1.6). Catalysed by acetolactate synthase I/II/III large subunit: BN940_00736, BN940_01331, BN940_13851, BN940_16131; acetolactate synthase I/III small subunit: BN940_13846.
7. (S)-2-Aceto-2-hydroxybutanoate <=> (R)-3-Hydroxy-3-methyl-2-oxopentanoate (R05069, EC 1.1.1.86). Catalysed by ketol-acid reductoisomerase: BN940_13841.
8. (R)-3-Hydroxy-3-methyl-2-oxopentanoate => (R)-2,3-Dihydroxy-3-methylpentanoate. (R)-2,3-Dihydroxy-3-methylpentanoate + NADP+ <=> (R)-3-Hydroxy-3-methyl-2-oxopentanoate + NADPH + H+ (R05068, EC 1.1.1.86). Catalysed by ketol-acid reductoisomerase: BN940_13841.
9. (R)-2,3-Dihydroxy-3-methylpentanoate => (S)-3-Methyl-2-oxopentanoic acid. (R)-2,3-Dihydroxy-3-methylpentanoate <=> (S)-3-Methyl-2-oxopentanoic acid + H2O (R05070, EC 4.2.1.9). Catalysed by dihydroxy-acid dehydratase: BN940_03931, BN940_03961.
10. (S)-3-Methyl-2-oxopentanoic acid <=> L-Isoleucine. L-Isoleucine + 2-Oxoglutarate <=> (S)-3-Methyl-2-oxopentanoic acid + L-Glutamate (R02199, EC 2.6.1.42). Catalysed by branched-chain amino acid aminotransferase: BN940_14476.

[Histidine biosynthesis, PRPP => histidine (module M00026, complete in this genome)]
1. 5-Phospho-alpha-D-ribose 1-diphosphate => 1-(5-Phospho-D-ribosyl)-ATP. 1-(5-Phospho-D-ribosyl)-ATP + Diphosphate <=> ATP + 5-Phospho-alpha-D-ribose 1-diphosphate (R01071, EC 2.4.2.17). Catalysed by ATP phosphoribosyltransferase: BN940_00366; ATP phosphoribosyltransferase regulatory subunit: BN940_08406.
2. 1-(5-Phospho-D-ribosyl)-ATP => Phosphoribosyl-AMP. 1-(5-Phospho-D-ribosyl)-ATP + H2O <=> Phosphoribosyl-AMP + Diphosphate (R04035, EC 3.6.1.31). Catalysed by phosphoribosyl-ATP pyrophosphohydrolase: BN940_00401.
3. Phosphoribosyl-AMP => 5-(5-Phospho-D-ribosylaminoformimino)-1-(5-phosphoribosyl)-imidazole-4-carboxamide. Phosphoribosyl-AMP + H2O <=> 5-(5-Phospho-D-ribosylaminoformimino)-1-(5-phosphoribosyl)-imidazole-4-carboxamide (R04037, EC 3.5.4.19). Catalysed by phosphoribosyl-AMP cyclohydrolase: BN940_00396.
4. 5-(5-Phospho-D-ribosylaminoformimino)-1-(5-phosphoribosyl)-imidazole-4-carboxamide <=> N-(5'-Phospho-D-1'-ribulosylformimino)-5-amino-1-(5''-phospho-D-ribosyl)-4-imidazolecarboxamide (R04640, EC 5.3.1.16). Catalysed by phosphoribosylformimino-5-aminoimidazole carboxamide ribotide isomerase: BN940_00386.
5. N-(5'-Phospho-D-1'-ribulosylformimino)-5-amino-1-(5''-phospho-D-ribosyl)-4-imidazolecarboxamide => D-erythro-1-(Imidazol-4-yl)glycerol 3-phosphate. N-(5'-Phospho-D-1'-ribulosylformimino)-5-amino-1-(5''-phospho-D-ribosyl)-4-imidazolecarboxamide + L-Glutamine <=> D-erythro-1-(Imidazol-4-yl)glycerol 3-phosphate + 1-(5'-Phosphoribosyl)-5-amino-4-imidazolecarboxamide + L-Glutamate (R04558, EC 4.3.2.10). Catalysed by imidazole glycerol-phosphate synthase subunit HisF: BN940_00391; imidazole glycerol-phosphate synthase subunit HisH: BN940_00381.
6. D-erythro-1-(Imidazol-4-yl)glycerol 3-phosphate => 3-(Imidazol-4-yl)-2-oxopropyl phosphate. D-erythro-1-(Imidazol-4-yl)glycerol 3-phosphate <=> 3-(Imidazol-4-yl)-2-oxopropyl phosphate + H2O (R03457, EC 4.2.1.19). Catalysed by imidazoleglycerol-phosphate dehydratase: BN940_00376.
7. 3-(Imidazol-4-yl)-2-oxopropyl phosphate => L-Histidinol phosphate. L-Histidinol phosphate + 2-Oxoglutarate <=> 3-(Imidazol-4-yl)-2-oxopropyl phosphate + L-Glutamate (R03243, EC 2.6.1.9). Catalysed by histidinol-phosphate aminotransferase: BN940_07166, BN940_08381.
8. L-Histidinol phosphate => L-Histidinol. L-Histidinol phosphate + H2O <=> L-Histidinol + Orthophosphate (R03013, EC 3.1.3.15). Catalysed by histidinol-phosphatase: BN940_15136.
9. L-Histidinol => L-Histidinal. L-Histidinol + NAD+ <=> L-Histidinal + NADH + H+ (R03012, EC 1.1.1.23). Catalysed by histidinol dehydrogenase: BN940_00371.
10. L-Histidinal => L-Histidine. L-Histidinal + H2O + NAD+ <=> L-Histidine + NADH + H+ (R01163, EC 1.1.1.23). Catalysed by histidinol dehydrogenase: BN940_00371.

[Shikimate pathway, phosphoenolpyruvate + erythrose-4P => chorismate (module M00022, complete in this genome)]
1. Phosphoenolpyruvate + D-Erythrose 4-phosphate => 2-Dehydro-3-deoxy-D-arabino-heptonate 7-phosphate. Phosphoenolpyruvate + D-Erythrose 4-phosphate + H2O <=> 2-Dehydro-3-deoxy-D-arabino-heptonate 7-phosphate + Orthophosphate (R01826, EC 2.5.1.54). Catalysed by 3-deoxy-7-phosphoheptulonate synthase: BN940_07446.
2. 2-Dehydro-3-deoxy-D-arabino-heptonate 7-phosphate => 3-Dehydroquinate. 2-Dehydro-3-deoxy-D-arabino-heptonate 7-phosphate <=> 3-Dehydroquinate + Orthophosphate (R03083, EC 4.2.3.4). Catalysed by 3-dehydroquinate synthase: BN940_01861.
3. 3-Dehydroquinate => 3-Dehydroshikimate. 3-Dehydroquinate <=> 3-Dehydroshikimate + H2O (R03084, EC 4.2.1.10). Catalysed by 3-dehydroquinate dehydratase II: BN940_00706.
4. 3-Dehydroshikimate => Shikimate. Shikimate + NADP+ <=> 3-Dehydroshikimate + NADPH + H+ (R02413, EC 1.1.1.25). Catalysed by shikimate dehydrogenase: BN940_00751.
5. Shikimate => Shikimate 3-phosphate. ATP + Shikimate <=> ADP + Shikimate 3-phosphate (R02412, EC 2.7.1.71). Catalysed by shikimate kinase: BN940_01856.
6. Shikimate 3-phosphate => 5-O-(1-Carboxyvinyl)-3-phosphoshikimate. Phosphoenolpyruvate + Shikimate 3-phosphate <=> Orthophosphate + 5-O-(1-Carboxyvinyl)-3-phosphoshikimate (R03460, EC 2.5.1.19). Catalysed by 3-phosphoshikimate 1-carboxyvinyltransferase: BN940_07176.
7. 5-O-(1-Carboxyvinyl)-3-phosphoshikimate => Chorismate. 5-O-(1-Carboxyvinyl)-3-phosphoshikimate <=> Chorismate + Orthophosphate (R01714, EC 4.2.3.5). Catalysed by chorismate synthase: BN940_09676.

[Tryptophan biosynthesis, chorismate => tryptophan (module M00023, complete in this genome)]
1. Chorismate => Anthranilate. Chorismate + Ammonia <=> Anthranilate + Pyruvate + H2O (R00985, EC 4.1.3.27). Catalysed by anthranilate synthase component I: BN940_17306; anthranilate synthase component II: BN940_17321. Alternatively: Chorismate + L-Glutamine <=> Anthranilate + Pyruvate + L-Glutamate (R00986, EC 4.1.3.27). Catalysed by anthranilate synthase component I: BN940_17306; anthranilate synthase component II: BN940_17321.
2. Anthranilate => N-(5-Phospho-D-ribosyl)anthranilate. N-(5-Phospho-D-ribosyl)anthranilate + Diphosphate <=> Anthranilate + 5-Phospho-alpha-D-ribose 1-diphosphate (R01073, EC 2.4.2.18). Catalysed by anthranilate phosphoribosyltransferase: BN940_17326.
3. N-(5-Phospho-D-ribosyl)anthranilate <=> 1-(2-Carboxyphenylamino)-1-deoxy-D-ribulose 5-phosphate (R03509, EC 5.3.1.24). Catalysed by phosphoribosylanthranilate isomerase: BN940_09731.
4. 1-(2-Carboxyphenylamino)-1-deoxy-D-ribulose 5-phosphate => Indoleglycerol phosphate. 1-(2-Carboxyphenylamino)-1-deoxy-D-ribulose 5-phosphate <=> Indoleglycerol phosphate + CO2 + H2O (R03508, EC 4.1.1.48). Catalysed by indole-3-glycerol phosphate synthase: BN940_17331.
5. Indoleglycerol phosphate => L-Tryptophan. L-Serine + Indoleglycerol phosphate <=> L-Tryptophan + D-Glyceraldehyde 3-phosphate + H2O (R02722, EC 4.2.1.20). Catalysed by tryptophan synthase alpha chain: BN940_05341; tryptophan synthase beta chain: BN940_05336, BN940_12251.

[Glycolysis, core module involving three-carbon compounds (module M00002, complete in this genome)]
1. Glycerone phosphate <=> D-Glyceraldehyde 3-phosphate. D-Glyceraldehyde 3-phosphate <=> Glycerone phosphate (R01015, EC 5.3.1.1). Catalysed by triosephosphate isomerase (TIM): BN940_13771.
2. D-Glyceraldehyde 3-phosphate <=> 3-Phospho-D-glyceroyl phosphate. D-Glyceraldehyde 3-phosphate + Orthophosphate + NAD+ <=> 3-Phospho-D-glyceroyl phosphate + NADH + H+ (R01061, EC 1.2.1.12). Catalysed by glyceraldehyde 3-phosphate dehydrogenase (phosphorylating): BN940_15296.
3. 3-Phospho-D-glyceroyl phosphate <=> 3-Phospho-D-glycerate. ATP + 3-Phospho-D-glycerate <=> ADP + 3-Phospho-D-glyceroyl phosphate (R01512, EC 2.7.2.3). Catalysed by phosphoglycerate kinase: BN940_15291.
4. 3-Phospho-D-glycerate <=> 2-Phospho-D-glycerate. 2-Phospho-D-glycerate <=> 3-Phospho-D-glycerate (R01518, EC 5.4.2.11). Catalysed by 2,3-bisphosphoglycerate-dependent phosphoglycerate mutase: BN940_03321.
5. 2-Phospho-D-glycerate <=> Phosphoenolpyruvate. 2-Phospho-D-glycerate <=> Phosphoenolpyruvate + H2O (R00658, EC 4.2.1.11). Catalysed by enolase 1/2/3: BN940_05711.
6. Phosphoenolpyruvate => Pyruvate. ATP + Pyruvate <=> ADP + Phosphoenolpyruvate (R00200, EC 2.7.1.40). Catalysed by pyruvate kinase: BN940_01071, BN940_12231.

[Threonine biosynthesis, aspartate => homoserine => threonine (module M00018, complete in this genome)]
1. L-Aspartate => 4-Phospho-L-aspartate. ATP + L-Aspartate <=> ADP + 4-Phospho-L-aspartate (R00480, EC 2.7.2.4). Catalysed by aspartate kinase: BN940_04891.
2. 4-Phospho-L-aspartate => L-Aspartate 4-semialdehyde. L-Aspartate 4-semialdehyde + Orthophosphate + NADP+ <=> 4-Phospho-L-aspartate + NADPH + H+ (R02291, EC 1.2.1.11). Catalysed by aspartate-semialdehyde dehydrogenase: BN940_09706.
3. L-Aspartate 4-semialdehyde => L-Homoserine. L-Homoserine + NAD+ <=> L-Aspartate 4-semialdehyde + NADH + H+ (R01773, EC 1.1.1.3). Catalysed by homoserine dehydrogenase: BN940_12481. Alternatively: L-Homoserine + NADP+ <=> L-Aspartate 4-semialdehyde + NADPH + H+ (R01775, EC 1.1.1.3). Catalysed by homoserine dehydrogenase: BN940_12481.
4. L-Homoserine => O-Phospho-L-homoserine. ATP + L-Homoserine <=> ADP + O-Phospho-L-homoserine (R01771, EC 2.7.1.39). Catalysed by homoserine kinase type II: BN940_09621.
5. O-Phospho-L-homoserine => L-Threonine. O-Phospho-L-homoserine + H2O <=> L-Threonine + Orthophosphate (R01466, EC 4.2.3.1). Catalysed by threonine synthase: BN940_12476.

[Ornithine biosynthesis, glutamate => ornithine (module M00028, complete in this genome)]
1. L-Glutamate => N-Acetyl-L-glutamate. Acetyl-CoA + L-Glutamate <=> CoA + N-Acetyl-L-glutamate (R00259, EC 2.3.1.1). Catalysed by glutamate N-acetyltransferase / amino-acid N-acetyltransferase: BN940_17831; amino-acid N-acetyltransferase: BN940_12356.
2. N-Acetyl-L-glutamate => N-Acetyl-L-glutamate 5-phosphate. ATP + N-Acetyl-L-glutamate <=> ADP + N-Acetyl-L-glutamate 5-phosphate (R02649, EC 2.7.2.8). Catalysed by acetylglutamate kinase: BN940_03341.
3. N-Acetyl-L-glutamate 5-phosphate => N-Acetyl-L-glutamate 5-semialdehyde. N-Acetyl-L-glutamate 5-semialdehyde + Orthophosphate + NADP+ <=> N-Acetyl-L-glutamate 5-phosphate + NADPH + H+ (R03443, EC 1.2.1.38). Catalysed by N-acetyl-gamma-glutamyl-phosphate reductase: BN940_17656.
4. N-Acetyl-L-glutamate 5-semialdehyde => N-Acetylornithine. N-Acetylornithine + 2-Oxoglutarate <=> N-Acetyl-L-glutamate 5-semialdehyde + L-Glutamate (R02283, EC 2.6.1.11). Catalysed by acetylornithine/N-succinyldiaminopimelate aminotransferase: BN940_01046.
5. N-Acetylornithine => L-Ornithine. N-Acetylornithine + L-Glutamate <=> L-Ornithine + N-Acetyl-L-glutamate (R02282, EC 2.3.1.35). Catalysed by glutamate N-acetyltransferase / amino-acid N-acetyltransferase: BN940_17831.

[Pentose phosphate pathway, non-oxidative phase, fructose-6P => ribose-5P (module M00007, complete in this genome)]
1. D-Fructose 6-phosphate + D-Glyceraldehyde 3-phosphate <=> D-Erythrose 4-phosphate + D-Xylulose 5-phosphate (R01067, EC 2.2.1.1). Catalysed by transketolase: BN940_15301.
2. D-Erythrose 4-phosphate + D-Fructose 6-phosphate <=> Sedoheptulose 7-phosphate + D-Glyceraldehyde 3-phosphate. Sedoheptulose 7-phosphate + D-Glyceraldehyde 3-phosphate <=> D-Erythrose 4-phosphate + D-Fructose 6-phosphate (R08575, EC 2.2.1.2). Catalysed by transaldolase: BN940_04406.
3. Sedoheptulose 7-phosphate + D-Glyceraldehyde 3-phosphate <=> D-Ribose 5-phosphate + D-Xylulose 5-phosphate (R01641, EC 2.2.1.1). Catalysed by transketolase: BN940_15301.
4. D-Xylulose 5-phosphate <=> D-Ribulose 5-phosphate. D-Ribulose 5-phosphate <=> D-Xylulose 5-phosphate (R01529, EC 5.1.3.1). Catalysed by ribulose-phosphate 3-epimerase: BN940_17296.
5. D-Ribulose 5-phosphate <=> D-Ribose 5-phosphate. D-Ribose 5-phosphate <=> D-Ribulose 5-phosphate (R01056, EC 5.3.1.6). Catalysed by ribose 5-phosphate isomerase A: BN940_12371.

[Serine biosynthesis, glycerate-3P => serine (module M00020, complete in this genome)]
1. 3-Phospho-D-glycerate <=> 3-Phosphonooxypyruvate. 3-Phospho-D-glycerate + NAD+ <=> 3-Phosphonooxypyruvate + NADH + H+ (R01513, EC 1.1.1.95). Catalysed by D-3-phosphoglycerate dehydrogenase / 2-oxoglutarate reductase: BN940_15771.
2. 3-Phosphonooxypyruvate <=> O-Phospho-L-serine. O-Phospho-L-serine + 2-Oxoglutarate <=> 3-Phosphonooxypyruvate + L-Glutamate (R04173, EC 2.6.1.52). Catalysed by phosphoserine aminotransferase: BN940_07156.
3. O-Phospho-L-serine => L-Serine. O-Phospho-L-serine + H2O <=> L-Serine + Orthophosphate (R00582, EC 3.1.3.3). Catalysed by phosphoserine phosphatase: BN940_05056.

[Phenylalanine biosynthesis, chorismate => phenylpyruvate => phenylalanine (module M00024, complete in this genome)]
1. Chorismate <=> Prephenate (R01715, EC 5.4.99.5). Catalysed by chorismate mutase / prephenate dehydratase: BN940_07161.
2. Prephenate => Phenylpyruvate. Prephenate <=> Phenylpyruvate + H2O + CO2 (R01373, EC 4.2.1.51). Catalysed by chorismate mutase / prephenate dehydratase: BN940_07161.
3. Phenylpyruvate => L-Phenylalanine. L-Phenylalanine + 2-Oxoglutarate <=> Phenylpyruvate + L-Glutamate (R00694, EC 2.6.1.57, 2.6.1.9). Catalysed by histidinol-phosphate aminotransferase: BN940_07166, BN940_08381; aromatic-amino-acid transaminase: BN940_11181.

[Tyrosine biosynthesis, chorismate => HPP => tyrosine (module M00025, complete in this genome)]
1. Chorismate => Prephenate. Reaction R01715 (BN940_07161), as in step 1 of module M00024.
2. Prephenate => 3-(4-Hydroxyphenyl)pyruvate. Prephenate + NAD+ <=> 3-(4-Hydroxyphenyl)pyruvate + CO2 + NADH + H+ (R01728, EC 1.3.1.12). Catalysed by prephenate dehydrogenase: BN940_07171.
3. 3-(4-Hydroxyphenyl)pyruvate => L-Tyrosine. L-Tyrosine + 2-Oxoglutarate <=> 3-(4-Hydroxyphenyl)pyruvate + L-Glutamate (R00734, EC 2.6.1.57, 2.6.1.9). Catalysed by histidinol-phosphate aminotransferase: BN940_07166, BN940_08381; aromatic-amino-acid transaminase: BN940_11181.

[Citrate cycle, first carbon oxidation, oxaloacetate => 2-oxoglutarate (module M00010, complete in this genome)]
1. Oxaloacetate + Acetyl-CoA => Citrate. Citrate + CoA <=> Acetyl-CoA + H2O + Oxaloacetate (R00351, EC 2.3.3.1, 2.3.3.5). Catalysed by citrate synthase: BN940_13111; 2-methylcitrate synthase: BN940_13156.
2. Citrate => Isocitrate. Citrate <=> cis-Aconitate + H2O (R01325, EC 4.2.1.3). Catalysed by aconitate hydratase 2 / 2-methylisocitrate dehydratase: BN940_13176; aconitate hydratase A / 2-methylisocitrate dehydratase: BN940_02626. Then: Isocitrate <=> cis-Aconitate + H2O (R01900, EC 4.2.1.3). Catalysed by aconitate hydratase 2 / 2-methylisocitrate dehydratase: BN940_13176; aconitate hydratase A / 2-methylisocitrate dehydratase: BN940_02626. Alternatively: Citrate <=> Isocitrate (R01324, EC 4.2.1.3). Catalysed by aconitate hydratase 2 / 2-methylisocitrate dehydratase: BN940_13176; aconitate hydratase A / 2-methylisocitrate dehydratase: BN940_02626.
3. Isocitrate => 2-Oxoglutarate. Isocitrate + NADP+ <=> Oxalosuccinate + NADPH + H+ (R01899, EC 1.1.1.42). Catalysed by isocitrate dehydrogenase: BN940_06821. Then: Oxalosuccinate <=> 2-Oxoglutarate + CO2 (R00268, EC 1.1.1.42). Catalysed by isocitrate dehydrogenase: BN940_06821. Alternatively: Isocitrate + NADP+ <=> 2-Oxoglutarate + CO2 + NADPH + H+ (R00267, EC 1.1.1.42). Catalysed by isocitrate dehydrogenase: BN940_06821.

[Proline biosynthesis, glutamate => proline (module M00015, complete in this genome)]
1. L-Glutamate => L-Glutamyl 5-phosphate. ATP + L-Glutamate <=> ADP + L-Glutamyl 5-phosphate (R00239, EC 2.7.2.11). Catalysed by glutamate 5-kinase: BN940_17856.
2. L-Glutamyl 5-phosphate => L-Glutamate 5-semialdehyde. L-Glutamate 5-semialdehyde + Orthophosphate + NADP+ <=> L-Glutamyl 5-phosphate + NADPH + H+ (R03313, EC 1.2.1.41). Catalysed by glutamate-5-semialdehyde dehydrogenase: BN940_05751.
3. L-Glutamate 5-semialdehyde => (S)-1-Pyrroline-5-carboxylate. L-Glutamate 5-semialdehyde <=> (S)-1-Pyrroline-5-carboxylate + H2O (R03314). Non-enzymatic.
4. (S)-1-Pyrroline-5-carboxylate => L-Proline. L-Proline + NADP+ <=> (S)-1-Pyrroline-5-carboxylate + NADPH + H+ (R01251, EC 1.5.1.2). Catalysed by pyrroline-5-carboxylate reductase: BN940_10371.

[Arginine biosynthesis, ornithine => arginine (module M00844, complete in this genome)]
1. Carbamoyl phosphate + L-Ornithine => L-Citrulline. Carbamoyl phosphate + L-Ornithine <=> Orthophosphate + L-Citrulline (R01398, EC 2.1.3.3). Catalysed by ornithine carbamoyltransferase: BN940_11536.
2. L-Citrulline + L-Aspartate => N-(L-Arginino)succinate. ATP + L-Citrulline + L-Aspartate <=> AMP + Diphosphate + N-(L-Arginino)succinate (R01954, EC 6.3.4.5). Catalysed by argininosuccinate synthase: BN940_11556.
3. N-(L-Arginino)succinate => L-Arginine + Fumarate. N-(L-Arginino)succinate <=> Fumarate + L-Arginine (R01086, EC 4.3.2.1). Catalysed by argininosuccinate lyase: BN940_08786.

[Lysine biosynthesis, succinyl-DAP pathway, aspartate => lysine (module M00016, partly present)]
1. L-Aspartate => 4-Phospho-L-aspartate. Reaction R00480 (BN940_04891), as in step 1 of module M00018.
2. 4-Phospho-L-aspartate => L-Aspartate 4-semialdehyde. Reaction R02291 (BN940_09706), as in step 2 of module M00018.
3. L-Aspartate 4-semialdehyde => (2S,4S)-4-Hydroxy-2,3,4,5-tetrahydrodipicolinate. L-Aspartate 4-semialdehyde + Pyruvate <=> (2S,4S)-4-Hydroxy-2,3,4,5-tetrahydrodipicolinate + H2O (R10147, EC 4.3.3.7). Catalysed by 4-hydroxy-tetrahydrodipicolinate synthase: BN940_04666, BN940_07961, BN940_17226.
4. (2S,4S)-4-Hydroxy-2,3,4,5-tetrahydrodipicolinate => 2,3,4,5-Tetrahydrodipicolinate. 2,3,4,5-Tetrahydrodipicolinate + NAD+ + H2O <=> (2S,4S)-4-Hydroxy-2,3,4,5-tetrahydrodipicolinate + NADH + H+ (R04198, EC 1.17.1.8). Catalysed by 4-hydroxy-tetrahydrodipicolinate reductase: BN940_06596. Alternatively: 2,3,4,5-Tetrahydrodipicolinate + NADP+ + H2O <=> (2S,4S)-4-Hydroxy-2,3,4,5-tetrahydrodipicolinate + NADPH + H+ (R04199, EC 1.17.1.8). Catalysed by 4-hydroxy-tetrahydrodipicolinate reductase: BN940_06596.
5. 2,3,4,5-Tetrahydrodipicolinate => N-Succinyl-2-L-amino-6-oxoheptanedioate. Succinyl-CoA + 2,3,4,5-Tetrahydrodipicolinate + H2O <=> CoA + N-Succinyl-2-L-amino-6-oxoheptanedioate (R04365, EC 2.3.1.117). Catalysed by 2,3,4,5-tetrahydropyridine-2,6-dicarboxylate N-succinyltransferase: BN940_11271.
6. N-Succinyl-2-L-amino-6-oxoheptanedioate => N-Succinyl-LL-2,6-diaminoheptanedioate. N-Succinyl-LL-2,6-diaminoheptanedioate + 2-Oxoglutarate <=> N-Succinyl-2-L-amino-6-oxoheptanedioate + L-Glutamate (R04475, EC 2.6.1.17). Catalysed by acetylornithine/N-succinyldiaminopimelate aminotransferase: BN940_01046.
7. N-Succinyl-LL-2,6-diaminoheptanedioate => LL-2,6-Diaminoheptanedioate. N-Succinyl-LL-2,6-diaminoheptanedioate + H2O <=> Succinate + LL-2,6-Diaminoheptanedioate (R02734, EC 3.5.1.18). Catalysed by succinyl-diaminopimelate desuccinylase: BN940_08231, BN940_11276.
8. LL-2,6-Diaminoheptanedioate <=> meso-2,6-Diaminoheptanedioate (R02735, EC 5.1.1.7). Catalysed by diaminopimelate epimerase: BN940_02286.
9. meso-2,6-Diaminoheptanedioate => L-Lysine. Reaction R00451. No gene is listed for this step.

[Methionine biosynthesis, aspartate => homoserine => methionine (module M00017, partly present)]
1. L-Aspartate => 4-Phospho-L-aspartate. Reaction R00480 (BN940_04891), as in step 1 of module M00018.
2. 4-Phospho-L-aspartate => L-Aspartate 4-semialdehyde. Reaction R02291 (BN940_09706), as in step 2 of module M00018.
3. L-Aspartate 4-semialdehyde => L-Homoserine. Reaction R01773 (BN940_12481), as in step 3 of module M00018. Alternatively: Reaction R01775 (BN940_12481), as in step 3 of module M00018.
4. L-Homoserine => O-Succinyl-L-homoserine. Succinyl-CoA + L-Homoserine <=> CoA + O-Succinyl-L-homoserine (R01777, EC 2.3.1.46). Catalysed by homoserine O-acetyltransferase/O-succinyltransferase: BN940_18016.
5. O-Succinyl-L-homoserine => L-Cystathionine. Reaction R03260. No gene is listed for this step.
6. From the product of step 3: L-Homoserine => O-Phospho-L-homoserine. Reaction R01771 (BN940_09621), as in step 4 of module M00018.
7. O-Phospho-L-homoserine => L-Cystathionine. Reaction R13363. No gene is listed for this step.
8. L-Cystathionine => L-Homocysteine. L-Cystathionine + H2O <=> L-Homocysteine + Ammonia + Pyruvate (R01286, EC 4.4.1.13). Catalysed by cysteine-S-conjugate beta-lyase: BN940_01531.
9. L-Homocysteine => L-Methionine. 5-Methyltetrahydrofolate + L-Homocysteine <=> Tetrahydrofolate + L-Methionine (R00946, EC 2.1.1.13). Catalysed by 5-methyltetrahydrofolate--homocysteine methyltransferase: BN940_03551. Alternatively: 5-Methyltetrahydropteroyltri-L-glutamate + L-Homocysteine <=> Tetrahydropteroyltri-L-glutamate + L-Methionine (R04405, EC 2.1.1.14). Catalysed by 5-methyltetrahydropteroyltriglutamate--homocysteine methyltransferase: BN940_09501.

[Isoleucine biosynthesis, pyruvate => 2-oxobutanoate (module M00535, partly present)]
1. Pyruvate => (R)-2-Methylmalate. Reaction R07399. No gene is listed for this step.
2. (R)-2-Methylmalate => 2-Methylmaleate. (R)-2-Methylmalate <=> 2-Methylmaleate + H2O (R03896, EC 4.2.1.35). Catalysed by 3-isopropylmalate/(R)-2-methylmalate dehydratase large subunit: BN940_09691; 3-isopropylmalate/(R)-2-methylmalate dehydratase small subunit: BN940_09696.
3. 2-Methylmaleate => D-erythro-3-Methylmalate. 2-Methylmaleate + H2O <=> D-erythro-3-Methylmalate (R03898, EC 4.2.1.35). Catalysed by 3-isopropylmalate/(R)-2-methylmalate dehydratase large subunit: BN940_09691; 3-isopropylmalate/(R)-2-methylmalate dehydratase small subunit: BN940_09696.
4. D-erythro-3-Methylmalate => 2-Oxobutanoate. 2-Oxobutanoate + CO2 + NADH + H+ <=> D-erythro-3-Methylmalate + NAD+ (R00994, EC 1.1.1.85). Catalysed by 3-isopropylmalate dehydrogenase: BN940_09701.

[Further reactions]
- L-2-Amino-6-oxoheptanedioate => meso-2,6-Diaminoheptanedioate. meso-2,6-Diaminoheptanedioate + NADP+ + H2O <=> L-2-Amino-6-oxoheptanedioate + Ammonia + NADPH + H+ (R02755, EC 1.4.1.16). Catalysed by diaminopimelate dehydrogenase: BN940_07121.
- L-Threonine => 2-Oxobutanoate. L-Threonine <=> 2-Oxobutanoate + Ammonia (R00996, EC 4.3.1.19). Catalysed by threonine dehydratase: BN940_03441.
- L-Methionine => S-Adenosyl-L-methionine. Orthophosphate + Diphosphate + S-Adenosyl-L-methionine <=> ATP + L-Methionine + H2O (R00177, EC 2.5.1.6). Catalysed by S-adenosylmethionine synthetase: BN940_02311.
- S-Adenosyl-L-homocysteine => S-Ribosyl-L-homocysteine. S-Adenosyl-L-homocysteine + H2O <=> S-Ribosyl-L-homocysteine + Adenine (R00194, EC 3.2.2.9). Catalysed by adenosylhomocysteine nucleosidase: BN940_02661.
- L-Arginine => L-Ornithine + Urea. L-Arginine + H2O <=> L-Ornithine + Urea (R00551, EC 3.5.3.1). Catalysed by arginase: BN940_08086.
- D-Fructose 1,6-bisphosphate <=> D-Glyceraldehyde 3-phosphate. D-Fructose 1,6-bisphosphate <=> Glycerone phosphate + D-Glyceraldehyde 3-phosphate (R01068, EC 4.1.2.13). Catalysed by fructose-bisphosphate aldolase, class II: BN940_14831.
- Prephenate => L-Arogenate. Oxaloacetate + L-Arogenate <=> L-Aspartate + Prephenate (R01731, EC 2.6.1.57). Catalysed by aromatic-amino-acid transaminase: BN940_11181.
- L-Arogenate => L-Phenylalanine. L-Arogenate <=> L-Phenylalanine + H2O + CO2 (R00691, EC 4.2.1.51). Catalysed by chorismate mutase / prephenate dehydratase: BN940_07161.
- L-Serine => O-Acetyl-L-serine. L-Serine + Acetyl-CoA <=> O-Acetyl-L-serine + CoA (R00586, EC 2.3.1.30). Catalysed by serine O-acetyltransferase: BN940_04836.
- D-Ribose 5-phosphate => 5-Phospho-alpha-D-ribose 1-diphosphate. ATP + D-Ribose 5-phosphate <=> AMP + 5-Phospho-alpha-D-ribose 1-diphosphate (R01049, EC 2.7.6.1). Catalysed by ribose-phosphate pyrophosphokinase: BN940_16311.
- L-Aspartate 4-semialdehyde => L-2,4-Diaminobutanoate. L-Glutamate + L-Aspartate 4-semialdehyde <=> 2-Oxoglutarate + L-2,4-Diaminobutanoate (R06977, EC 2.6.1.76). Catalysed by diaminobutyrate-2-oxoglutarate transaminase: BN940_07411.
- 3-Methyl-2-oxobutanoic acid => alpha-Isopropylmalate. alpha-Isopropylmalate + CoA <=> Acetyl-CoA + 3-Methyl-2-oxobutanoic acid + H2O (R01213, EC 2.3.3.13). Catalysed by 2-isopropylmalate synthase: BN940_01576.
- alpha-Isopropylmalate => (2R,3S)-3-Isopropylmalate. (2R,3S)-3-Isopropylmalate <=> alpha-Isopropylmalate (R10170, EC 4.2.1.33). Catalysed by 3-isopropylmalate/(R)-2-methylmalate dehydratase large subunit: BN940_09691; 3-isopropylmalate/(R)-2-methylmalate dehydratase small subunit: BN940_09696.
- (2R,3S)-3-Isopropylmalate => 4-Methyl-2-oxopentanoate. (2R,3S)-3-Isopropylmalate + NAD+ <=> 4-Methyl-2-oxopentanoate + CO2 + NADH + H+ (R10052, EC 1.1.1.85). Catalysed by 3-isopropylmalate dehydrogenase: BN940_09701.
- L-Aspartate => L-Asparagine. ATP + L-Aspartate + L-Glutamine + H2O <=> AMP + Diphosphate + L-Asparagine + L-Glutamate (R00578, EC 6.3.5.4). Catalysed by asparagine synthase (glutamine-hydrolysing): BN940_09461.
- L-Glutamine => L-Glutamate. 2 L-Glutamate + NADP+ <=> L-Glutamine + 2-Oxoglutarate + NADPH + H+ (R00114, EC 1.4.1.13). Catalysed by glutamate synthase (NADPH) large chain: BN940_00311; glutamate synthase (NADPH) small chain: BN940_00316.
- Glycine <=> L-Serine. 5,10-Methylenetetrahydrofolate + Glycine + H2O <=> Tetrahydrofolate + L-Serine (R00945, EC 2.1.2.1). Catalysed by glycine hydroxymethyltransferase: BN940_07831, BN940_17616.
- L-Serine => Pyruvate. L-Serine <=> Pyruvate + Ammonia (R00220, EC 4.3.1.17, 4.3.1.19). Catalysed by L-serine dehydratase: BN940_04226; threonine dehydratase: BN940_03441.
- L-Ornithine => L-Proline. L-Ornithine <=> L-Proline + Ammonia (R00671, EC 4.3.1.12). Catalysed by ornithine cyclodeaminase: BN940_08081, BN940_12471.
- (S)-1-Pyrroline-5-carboxylate => L-Proline. L-Proline + NAD+ <=> (S)-1-Pyrroline-5-carboxylate + NADH + H+ (R01248, EC 1.5.1.2). Catalysed by pyrroline-5-carboxylate reductase: BN940_10371.
- O-Acetyl-L-serine => S-Sulfo-L-cysteine. O-Acetyl-L-serine + Thiosulfate <=> S-Sulfo-L-cysteine + Acetate (R03132, EC 2.5.1.144). Catalysed by S-sulfo-L-cysteine synthase (O-acetyl-L-serine-dependent): BN940_07216.
- L-Histidinol => L-Histidine. L-Histidinol + 2 NAD+ + H2O <=> L-Histidine + 2 NADH + 2 H+ (R01158, EC 1.1.1.23). Catalysed by histidinol dehydrogenase: BN940_00371.
- L-Leucine <=> 4-Methyl-2-oxopentanoate. L-Leucine + 2-Oxoglutarate <=> 4-Methyl-2-oxopentanoate + L-Glutamate (R01090, EC 2.6.1.42). Catalysed by branched-chain amino acid aminotransferase: BN940_14476.

[Modules complete in this genome]
- Valine/isoleucine biosynthesis, pyruvate => valine / 2-oxobutanoate => isoleucine (M00019)
- Serine biosynthesis, glycerate-3P => serine (M00020)
- Cysteine biosynthesis, serine => cysteine (M00021)
- Shikimate pathway, phosphoenolpyruvate + erythrose-4P => chorismate (M00022)
- Tryptophan biosynthesis, chorismate => tryptophan (M00023)
- Phenylalanine biosynthesis, chorismate => phenylpyruvate => phenylalanine (M00024)
- Tyrosine biosynthesis, chorismate => HPP => tyrosine (M00025)
- Histidine biosynthesis, PRPP => histidine (M00026)
- Ornithine biosynthesis, glutamate => ornithine (M00028)
- Ectoine biosynthesis, aspartate => ectoine (M00033)
- Citrate cycle, first carbon oxidation, oxaloacetate => 2-oxoglutarate (M00010)
- Glycolysis, core module involving three-carbon compounds (M00002)
- PRPP biosynthesis, ribose-5P => PRPP (M00005)
- Pentose phosphate pathway, non-oxidative phase, fructose-6P => ribose-5P (M00007)
- Proline biosynthesis, glutamate => proline (M00015)
- Threonine biosynthesis, aspartate => homoserine => threonine (M00018)
- Isoleucine biosynthesis, threonine => 2-oxobutanoate => isoleucine (M00570)
- Leucine biosynthesis, 2-oxoisovalerate => 2-oxoisocaproate (M00432)
- Arginine biosynthesis, ornithine => arginine (M00844)
